One subsystem of Pseudomonas_putida_KT2440_SEED_model (yw595/SEED), a genome-scale metabolic model of Pseudomonas putida KT2440: 5 reactions and 5 genes.

reaction | equation | compartment | EC | gene rule | PMID
4-imidazolone-5-propanoate amidohydrolase | H2O + 4-Imidazolone-5-propanoate -> N-Formimino-L-glutamate | cytosol | 3.5.2.7 | peg.4961 | -
N-Formimino-L-glutamate iminohydrolase | H2O + N-Formimino-L-glutamate <-> NH3 + N-Formyl-L-glutamate | cytosol | 3.5.3.13 | peg.4967 | -
N-Formyl-L-glutamate amidohydrolase | H2O + N-Formyl-L-glutamate <-> L-Glutamate + Formate | cytosol | 3.5.1.68 | peg.4960 | -
4,5-Dihydro-4-oxo-5-imidazolepropanoate hydro-lyase | 4-Imidazolone-5-propanoate <-> H2O + Urocanate | cytosol | 4.2.1.49 | peg.4964 | -
L-Histidine ammonia-lyase | L-Histidine -> NH3 + Urocanate | cytosol | 4.3.1.3 | peg.4963 | -

Subsystem: Histidine Degradation